guanosine nucleotides degradation I in an organism or community that the file does not name
Subsystem of filtered-Reactions.tbl (DriesClose/Validation-PaRMMoSaHN), a genome-scale metabolic model of an organism or community that the file does not name. It holds 27 reactions and 3 genes.

reaction | equation | compartment | EC | gene rule | PMID
Adenosine 5'-monophosphate phosphohydrolase | H2O + AMP => Phosphate + Adenosine | cytosol | 3.1.3.5 | MAHDIM_06510 or MAHDIM_08245 | -
Adenosine ribohydrolase | H2O + Adenosine => Adenine + D-Ribose | cytosol | 3.2.2.1 | MAHDIM_07145 | -
Xanthosine ribohydrolase | H2O + Xanthosine <=> D-Ribose + XAN | cytosol | 3.2.2.1 | MAHDIM_07145 | -
N-D-ribosylpurine ribohydrolase | H2O + Nebularine <=> D-Ribose + Purine | cytosol | 3.2.2.1 | MAHDIM_07145 | -
N-D-ribosylpurine ribohydrolase | H2O + Nebularine <=> Purine + beta-D-Ribofuranose | cytosol | 3.2.2.1 | MAHDIM_07145 | -
Adenosine ribohydrolase | H2O + Adenosine <=> Adenine + beta-D-Ribofuranose | cytosol | 3.2.2.1 | MAHDIM_07145 | -
Guanosine ribohydrolase | H2O + Guanosine <=> Guanine + beta-D-Ribofuranose | cytosol | 3.2.2.1 | MAHDIM_07145 | -
Inosine ribohydrolase | H2O + Inosine <=> HYXN + beta-D-Ribofuranose | cytosol | 3.2.2.1 | MAHDIM_07145 | -
Xanthosine ribohydrolase | H2O + Xanthosine <=> XAN + beta-D-Ribofuranose | cytosol | 3.2.2.1 | MAHDIM_07145 | -
Cytidine-5'-monophosphate phosphohydrolase | H2O + CMP => Phosphate + Cytidine | cytosol | 3.1.3.5 | MAHDIM_06510 or MAHDIM_08245 | -
Uridine 5'-monophosphate phosphohydrolase | H2O + UMP => Phosphate + Uridine | cytosol | 3.1.3.5 | MAHDIM_06510 or MAHDIM_08245 | -
Inosine 5'-monophosphate phosphohydrolase | H2O + IMP => Phosphate + Inosine | cytosol | 3.1.3.5 | MAHDIM_06510 or MAHDIM_08245 | -
Inosine ribohydrolase | H2O + Inosine => D-Ribose + HYXN | cytosol | 3.2.2.1 | MAHDIM_07145 | -
Guanosine 5'-monophosphate phosphohydrolase | H2O + GMP => Phosphate + Guanosine | cytosol | 3.1.3.5 | MAHDIM_06510 or MAHDIM_08245 | -
Guanosine ribohydrolase | H2O + Guanosine => D-Ribose + Guanine | cytosol | 3.2.2.1 | MAHDIM_07145 | -
Thymidylate 5'-phosphohydrolase | H2O + dTMP => Phosphate + Thymidine | cytosol | 3.1.3.5 | MAHDIM_06510 or MAHDIM_08245 | -
2'-Deoxycytidine 5'-monophosphate phosphohydrolase | H2O + dCMP => Phosphate + Deoxycytidine | cytosol | 3.1.3.5 | MAHDIM_06510 or MAHDIM_08245 | -
2'-Deoxyguanosine 5'-monophosphate phosphohydrolase | H2O + dGMP => Phosphate + Deoxyguanosine | cytosol | 3.1.3.5 | MAHDIM_06510 or MAHDIM_08245 | -
2'-Deoxyadenosine 5'-monophosphate phosphohydrolase | H2O + dAMP => Phosphate + Deoxyadenosine | cytosol | 3.1.3.5 | MAHDIM_06510 or MAHDIM_08245 | -
2'-Deoxyuridine 5'-monophosphate phosphohydrolase | H2O + dUMP => Phosphate + Deoxyuridine | cytosol | 3.1.3.5 | MAHDIM_06510 or MAHDIM_08245 | -
Nicotinamide ribonucleotide phosphohydrolase | H2O + Nicotinamide ribonucleotide => Phosphate + N-Ribosylnicotinamide | cytosol | 3.1.3.5 | MAHDIM_06510 or MAHDIM_08245 | -
N-Ribosylnicotinamide ribohydrolase | H2O + N-Ribosylnicotinamide => H+ + D-Ribose + Nicotinamide | cytosol | 3.2.2.1 | MAHDIM_07145 | -
N-ribosylnicotinamide ribohydrolase | H2O + N-Ribosylnicotinamide => H+ + Nicotinamide + beta-D-Ribofuranose | cytosol | 3.2.2.1 | MAHDIM_07145 | -
Xanthosine 5'-phosphate phosphohydrolase | H2O + XMP => Phosphate + Xanthosine | cytosol | 3.1.3.5 | MAHDIM_06510 or MAHDIM_08245 | -
Nicotinate D-ribonucleotide phosphohydrolase | H2O + Nicotinate ribonucleotide => Phosphate + Nicotinate D-ribonucleoside | cytosol | 3.1.3.5 | MAHDIM_06510 or MAHDIM_08245 | -
5'-ribonucleotide phosphohydrolase | H2O + 5'-Ribonucleotide => Phosphate + H+ + Ribonucleoside | cytosol | 3.1.3.5 | MAHDIM_06510 or MAHDIM_08245 | -
5'-nucleotidase (dIMP) | H2O + dIMP => Phosphate + Deoxyinosine | cytosol | 3.1.3.5 | MAHDIM_06510 or MAHDIM_08245 | -

Genes: MAHDIM_06510, MAHDIM_08245, MAHDIM_07145